Path2Models BMID000000142751: Valine, leucine and isoleucine degradation
Organism: Bacillus subtilis subsp. subtilis str. BSP1
24 reactions and 26 genes.
The model assigns no subsystems; reactions are grouped by the KEGG pathway of their KEGG reaction, so a group may be only a fragment of its pathway. Arrows are two-way because the pipeline did not curate directions.

reaction | equation | compartment | EC | gene rule | PMID
succinyl-CoA:acetoacetate CoA-transferase | acetoacetate + succinyl-CoA(5-) <=> acetoacetyl-CoA(4-) + succinate(2-) | intracellular | 2.8.3.5 | A7A1_2030 or A7A1_2031 | -
Acetyl-CoA:acetyl-CoA C-acetyltransferase | CoA + acetoacetyl-CoA(4-) <=> 2 acetyl-CoA(4-) | intracellular | 2.3.1.16, 2.3.1.9 | A7A1_3625 or A7A1_3699 | -
(S)-3-hydroxy-3-methylglutaryl-CoA acetoacetate-lyase (acetyl-CoA-forming) | acetoacetate + acetyl-CoA(4-) <=> (3S)-3-hydroxy-3-methylglutaryl-CoA(5-) | intracellular | 4.1.3.4 | A7A1_0711 | -
R07599 | 2 H(+) + 3-methyl-2-oxobutanoate + Thiamine diphosphate <=> CO(2) + 2-Methyl-1-hydroxypropyl-TPP | intracellular | 1.2.4.4 | A7A1_3638 or A7A1_3639 | -
R07600 | H(+) + [Dihydrolipoyllysine-residue (2-methylpropanoyl)transferase] S-(2-methylpropanoyl)dihydrolipoyllysine + Thiamine diphosphate <=> 2-Methyl-1-hydroxypropyl-TPP + Enzyme N6-(lipoyl)lysine | intracellular | 1.2.4.4 | A7A1_3638 or A7A1_3639 | -
enzyme N6-(dihydrolipoyl)lysine:NAD+ oxidoreductase | H(+) + NADH(2-) + Enzyme N6-(lipoyl)lysine <=> dihydrolipoylprotein + NAD(+) | intracellular | 1.8.1.4 | A7A1_0566 or A7A1_0608 or A7A1_3637 or A7A1_2806 or A7A1_2807 or A7A1_3638 or A7A1_3639 or A7A1_3640 or A7A1_0567 or A7A1_0568 or A7A1_0569 or A7A1_0609 or A7A1_0610 or A7A1_0611 | -
(S)-2-methylbutanoyl-CoA:enzyme N6-(dihydrolipoyl)lysine S-(2-methylbutanoyl)transferase | dihydrolipoylprotein + 2-methylbutanoyl-CoA <=> CoA + [Dihydrolipoyllysine-residue (2-methylpropanoyl)transferase] S-(2-methylbutanoyl)dihydrolipoyllysine | intracellular | 2.3.1.168 | A7A1_3640 or A7A1_0566 or A7A1_0608 or A7A1_3637 or A7A1_3638 or A7A1_3639 | -
R07604 | H(+) + [Dihydrolipoyllysine-residue (2-methylpropanoyl)transferase] S-(2-methylbutanoyl)dihydrolipoyllysine + Thiamine diphosphate <=> 2-Methyl-1-hydroxybutyl-TPP + Enzyme N6-(lipoyl)lysine | intracellular | 1.2.4.4 | A7A1_3638 or A7A1_3639 or A7A1_0566 or A7A1_0608 or A7A1_3637 or A7A1_3640 | -
R07603 | 2 H(+) + (S)-3-methyl-2-oxovalerate + Thiamine diphosphate <=> CO(2) + 2-Methyl-1-hydroxybutyl-TPP | intracellular | 1.2.4.4 | A7A1_3638 or A7A1_3639 or A7A1_0566 or A7A1_0608 or A7A1_3637 or A7A1_3640 | -
(S)-Methylmalonate semialdehyde:NAD+ oxidoreductase (CoA-propanoylating) | CoA + NAD(+) + (S)-methylmalonate semialdehyde <=> NADH(2-) + CO(2) + propionyl-CoA(4-) | intracellular | 1.2.1.27 | A7A1_1966 | -
R07601 | 2 H(+) + 4-methyl-2-oxopentanoate + Thiamine diphosphate <=> CO(2) + 3-Methyl-1-hydroxybutyl-TPP | intracellular | 1.2.4.4 | A7A1_3638 or A7A1_3639 | -
R07602 | H(+) + [Dihydrolipoyllysine-residue (2-methylpropanoyl)transferase] S-(3-methylbutanoyl)dihydrolipoyllysine + Thiamine diphosphate <=> 3-Methyl-1-hydroxybutyl-TPP + Enzyme N6-(lipoyl)lysine | intracellular | 1.2.4.4 | A7A1_3638 or A7A1_3639 | -
(3R)-beta-leucine:NAD+ oxidoreductase(deaminating) | H2O + (3R)-beta-leucine zwitterion + NAD(+) <=> H(+) + NADH(2-) + NH4(+) + 3-oxo-4-methylpentanoate | intracellular | 1.4.1.9 | A7A1_3635 | -
L-leucine:NAD+ oxidoreductase (deaminating) | H(+) + NADH(2-) + NH4(+) + 4-methyl-2-oxopentanoate <=> L-leucine zwitterion + H2O + NAD(+) | intracellular | 1.4.1.9 | A7A1_3635 or A7A1_2072 or A7A1_3243 | -
L-Leucine:2-oxoglutarate aminotransferase | 4-methyl-2-oxopentanoate + L-glutamate <=> L-leucine zwitterion + 2-oxoglutarate | intracellular | 2.6.1.42, 2.6.1.6, 2.6.1.67 | A7A1_2072 or A7A1_3243 or A7A1_3635 | -
L-Valine:2-oxoglutarate aminotransferase | 3-methyl-2-oxobutanoate + L-glutamate <=> L-valine zwitterion + 2-oxoglutarate | intracellular | 2.6.1.42, 2.6.1.6 | A7A1_2072 or A7A1_3243 or A7A1_3635 | -
L-Isoleucine:2-oxoglutarate aminotransferase | 2-oxoglutarate + L-isoleucine zwitterion <=> (S)-3-methyl-2-oxovalerate + L-glutamate | intracellular | 2.6.1.42, 2.6.1.67 | A7A1_2072 or A7A1_3243 or A7A1_3635 | -
L-Isoleucine:oxygen oxidoreductase (deaminating) | H2O + L-isoleucine zwitterion + dioxygen <=> NH4(+) + hydrogen peroxide + (S)-3-methyl-2-oxovalerate | intracellular | 1.4.3.2 | A7A1_2072 or A7A1_3243 | -
L-Valine:NAD+ oxidoreductase(deaminating) | H(+) + NADH(2-) + NH4(+) + 3-methyl-2-oxobutanoate <=> L-valine zwitterion + H2O + NAD(+) | intracellular | 1.4.1.23, 1.4.1.9 | A7A1_3635 or A7A1_2072 or A7A1_3243 | -
L-3-amino-isobutanoate:2-oxoglutarate aminotransferase | 2-oxoglutarate + (S)-3-aminoisobutyric acid zwitterion <=> L-glutamate + (S)-methylmalonate semialdehyde | intracellular | 2.6.1.22 | A7A1_3088 | -
Propanoyl-CoA:carbon-dioxide ligase (ADP-forming) | H(+) + (S)-methylmalonyl-CoA(5-) + ADP + phosphate <=> ATP + bicarbonate + propionyl-CoA(4-) | intracellular | 6.4.1.3 | A7A1_3651 | -
2-methylpropanoyl-CoA:enzyme N6-(dihydrolipoyl)lysine S-(2-methylpropanoyl)transferase | dihydrolipoylprotein + isobutyryl-CoA <=> CoA + [Dihydrolipoyllysine-residue (2-methylpropanoyl)transferase] S-(2-methylpropanoyl)dihydrolipoyllysine | intracellular | 2.3.1.168 | A7A1_3640 | -
3-methylbutanoyl-CoA:enzyme N6-(dihydrolipoyl)lysine S-(3-methylbutanoyl)transferase | dihydrolipoylprotein + isovaleryl-CoA <=> CoA + [Dihydrolipoyllysine-residue (2-methylpropanoyl)transferase] S-(3-methylbutanoyl)dihydrolipoyllysine | intracellular | 2.3.1.168 | A7A1_3640 | -
Methylmalonyl-CoA epimerase | (R)-methylmalonyl-CoA(5-) <=> (S)-methylmalonyl-CoA(5-) | intracellular | 5.1.99.1 | A7A1_3650 | -